Nitrogen metabolism in Escherichia coli str. K-12 substr. MG1655
Subsystem of eco_can_v3 (matthewmoore1/Limonene-Project), a genome-scale metabolic model of Escherichia coli str. K-12 substr. MG1655. It holds 15 reactions and 19 genes.
The model file names no subsystems; reactions are grouped by the subsystem or pathway that their identifiers have in BiGG, VMH, KEGG or MetaCyc, so a group may be only a fragment of its pathway.

- Dopamine + H2O + O2 -> 3,4-Dihydroxyphenylacetaldehyde + Hydrogen peroxide + Ammonium in the periplasm. 4-(2-Aminoethyl)-1,2-benzenediol:oxygen oxidoreductase(deaminating)(flavin-containing) (EC 1.4.3.21, 1.4.3.4, 1.4.9.2), encoded by tynA [b1386].
- Allantoin + H2O -> Allantoate + H+ in the cytoplasm. allantoinase (EC 3.5.2.5), encoded by allB [b0512].
- ATP + CO2 + Ammonium <-> ADP + Carbamoyl phosphate + 2 H+ in the cytoplasm. Carbamate kinase (EC 2.7.2.2), encoded by ybcF [b0521] or yahI [b0323] or yqeA [b2874].
- Cyanate + 3 H+ + Bicarbonate -> 2 CO2 + Ammonium in the cytoplasm. Cyanate aminohydrolase (EC 4.2.1.104), encoded by cynS [b0340].
- H+ + NADH + 2 Nitric oxide -> H2O + Nitrous oxide + NAD+ in the cytoplasm. NADH:flavorubredoxin oxidoreductase (EC 1.7.1.14), encoded by norV [b2710] and norW [b2711].
- Nitrate [periplasm] + Ubiquinol-8 [cytoplasm] -> H2O [periplasm] + Nitrite [periplasm] + Ubiquinone-8 [cytoplasm]. Nitrate reductase (Ubiquinol-8), encoded by (napB [b2203] and napA [b2206]) and napC [b2202] and napG [b2205] and napH [b2204].
- 2 H+ [periplasm] + Nitrite [periplasm] + 3 Ubiquinol-8 [cytoplasm] -> 2 H2O [periplasm] + Ammonium [periplasm] + 3 Ubiquinone-8 [cytoplasm]. nitrite Reductase (Ubiquinole-8, periplasm), encoded by nrfA [b4070] and nrfB [b4071] and nrfC [b4072] and nrfD [b4073].
- 2 H+ [periplasm] + 3 Menaquinol 8 [cytoplasm] + Nitrite [periplasm] -> 2 H2O [periplasm] + 3 Menaquinone 8 [cytoplasm] + Ammonium [periplasm]. nitrite Reductase (Menaquinole-8, periplasm), encoded by nrfA [b4070] and nrfB [b4071] and nrfC [b4072] and nrfD [b4073].
- Menaquinol 8 [cytoplasm] + Nitrate [periplasm] -> H2O [periplasm] + Menaquinone 8 [cytoplasm] + Nitrite [periplasm]. Nitrate reductase (Menaquinol-8) (periplasm) (EC 1.7.99.4), encoded by (napB [b2203] and napA [b2206]) and napC [b2202].
- NADH + 2 Nitric oxide + 2 O2 -> H+ + NAD+ + 2 Nitrate in the cytoplasm. nitric oxide dioxygenase (EC 1.14.12.17), encoded by hmp [b2552].
- NADPH + 2 Nitric oxide + 2 O2 -> H+ + NADP+ + 2 Nitrate in the cytoplasm. nitric oxide dioxygenase (EC 1.14.12.17), encoded by hmp [b2552].
- Oxalureate + Phosphate -> Carbamoyl phosphate + Oxamate in the cytoplasm. oxamate transcarbamoylase (EC 2.1.3.5), no gene assigned.
- H2O + O2 + Phenethylamine -> Hydrogen peroxide + Ammonium + Phenylacetaldehyde in the periplasm. Phenethylamine oxidase (EC 1.4.3.21, 1.4.3.22, 1.4.3.4), encoded by tynA [b1386].
- H2O + O2 + Tyramine -> 4-Hydroxyphenylacetaldehyde + Hydrogen peroxide + Ammonium in the periplasm. Tyramine:oxygen oxidoreductase(deaminating)(flavin-containing) (periplasm) (EC 1.4.3.21, 1.4.3.22, 1.4.3.4), encoded by tynA [b1386].
- H2O + 2 H+ + (-)-Ureidoglycolate -> CO2 + Glyoxylate + 2 Ammonium in the cytoplasm. Ureidoglycolate hydrolase (EC 3.5.1.116, 3.5.3.19), encoded by allA [b0505].

Genes: tynA, allB, ybcF, yahI, yqeA, cynS, norV, norW, napB, napA, napC, napG, napH, hmp, nrfA, nrfB, nrfC, nrfD, allA